Nucleotide interconversion in an organism or community that the file does not name
Subsystem of Vibrionaceae_NWS_MAG_00017_testmultiplegenomes (TheMEMOLab/SalmonMicrobialGenomeAtlas_SMGA), a genome-scale metabolic model of an organism or community that the file does not name. It holds 79 reactions and 53 genes.

- 2,3-cyclic UMP(1-) + H2O → 3-UMP(2-) + H+ in the cytosol. 2,3-Cyclic UMP 3-nucleotidohydrolase, encoded by Vibrionaceae_NWS_MAG_00017__testmultiplegenomes.RAST.CDS.1562.
- 2,3-Cyclic CMP + H2O → 3-cmp + H+ in the cytosol. 2,3-Cyclic CMP 3-nucleotidohydrolase, encoded by Vibrionaceae_NWS_MAG_00017__testmultiplegenomes.RAST.CDS.1562.
- 2,3-Cyclic AMP + H2O → 3-AMP(2-) + H+ in the cytosol. 2,3-Cyclic AMP 3-nucleotidohydrolase, encoded by Vibrionaceae_NWS_MAG_00017__testmultiplegenomes.RAST.CDS.1562.
- 2,3-Cyclic GMP + H2O → 3-GMP + H+ in the cytosol. 2,3-Cyclic GMP 3-nucleotidohydrolase, encoded by Vibrionaceae_NWS_MAG_00017__testmultiplegenomes.RAST.CDS.1562.
- AMP + ATP ⇌ 2 ADP in the cytosol. Adenylate Kinase (EC 2.7.4.3), encoded by Vibrionaceae_NWS_MAG_00017__testmultiplegenomes.RAST.CDS.3145.
- ATP → 3,5-cyclic AMP(1-) + Diphosphate in the cytosol. Adenylate Cyclase (EC 4.6.1.1), encoded by Vibrionaceae_NWS_MAG_00017__testmultiplegenomes.RAST.CDS.1189.
- 3,5-cyclic AMP(1-) + H2O → AMP + H+ in the cytosol. 3, 5-Cyclic-Nucleotide Phosphodiesterase (EC 3.1.4.17, 3.1.4.53), encoded by Vibrionaceae_NWS_MAG_00017__testmultiplegenomes.RAST.CDS.1683.
- ADPribose + H2O → AMP + 2 H+ + alpha-D-Ribose 5-phosphate in the cytosol. ADPribose Diphosphatase (EC 3.6.1.13), encoded by Vibrionaceae_NWS_MAG_00017__testmultiplegenomes.RAST.CDS.1681.
- P(1),P(4)-bis(5-adenosyl) tetraphosphate(4-) + H2O → 2 ADP + 2 H+ in the cytosol. Ap4A hydrolase (EC 3.6.1.41), encoded by Vibrionaceae_NWS_MAG_00017__testmultiplegenomes.RAST.CDS.767.
- H2O + adenosine 3,5-bismonophosphate(4-) → AMP + phosphate in the cytosol. 3, 5-Bisphosphate Nucleotidase (EC 3.1.3.7, 3.1.3.97), encoded by Vibrionaceae_NWS_MAG_00017__testmultiplegenomes.RAST.CDS.2249 or Vibrionaceae_NWS_MAG_00017__testmultiplegenomes.RAST.CDS.2767.
- ATP + Cytidine → ADP + CMP + H+ in the cytosol. ATPcytidine 5-Phosphotransferase (EC 2.7.1.213, 2.7.1.48), encoded by Vibrionaceae_NWS_MAG_00017__testmultiplegenomes.RAST.CDS.1941.
- Cytidine + GTP → CMP + GDP + H+ in the cytosol. cytidine kinase (GTP) (EC 2.7.1.213, 2.7.1.48), encoded by Vibrionaceae_NWS_MAG_00017__testmultiplegenomes.RAST.CDS.1941.
- ATP + CMP ⇌ ADP + CDP in the cytosol. Cytidylate Kinase (CMP) (EC 2.7.4.14, 2.7.4.25), encoded by Vibrionaceae_NWS_MAG_00017__testmultiplegenomes.RAST.CDS.605 or Vibrionaceae_NWS_MAG_00017__testmultiplegenomes.RAST.CDS.606.
- ATP + CDP ⇌ ADP + CTP in the cytosol. Nucleoside-Diphosphate Kinase (ATP:CDP) (EC 2.7.4.6), encoded by Vibrionaceae_NWS_MAG_00017__testmultiplegenomes.RAST.CDS.1151.
- CTP + H2O + H+ → Ammonium + UTP in the cytosol. dCTP deaminase (EC 3.5.4.13), encoded by Vibrionaceae_NWS_MAG_00017__testmultiplegenomes.RAST.CDS.1942.
- ATP + Ammonium + UTP → ADP + CTP + 2 H+ + phosphate in the cytosol. CTP Synthase (NH3) (EC 6.3.4.2), encoded by Vibrionaceae_NWS_MAG_00017__testmultiplegenomes.RAST.CDS.1872.
- CTP + H2O → CMP + H+ + Diphosphate in the cytosol. Nucleoside triphosphate pyrophosphorylase (ctp) (EC 3.6.1.65, 3.6.1.8, 3.6.1.9), encoded by Vibrionaceae_NWS_MAG_00017__testmultiplegenomes.RAST.CDS.1873.
- CTP + Reduced thioredoxin → dCTP + H2O + Oxidized thioredoxin in the cytosol. ribonucleoside-triphosphate reductase (CTP) (EC 1.17.4.2), encoded by Vibrionaceae_NWS_MAG_00017__testmultiplegenomes.RAST.CDS.1235.
- dCTP + H2O + H+ → dUTP + Ammonium in the cytosol. dCTP deaminase (EC 3.5.4.13), encoded by Vibrionaceae_NWS_MAG_00017__testmultiplegenomes.RAST.CDS.1942.
- ATP + dUDP ⇌ ADP + dUTP in the cytosol. Nucleoside-Diphosphate Kinase (ATP:dUDP) (EC 2.7.4.6), encoded by Vibrionaceae_NWS_MAG_00017__testmultiplegenomes.RAST.CDS.1151.
- ATP + dCDP ⇌ ADP + dCTP in the cytosol. Nucleoside-Diphosphate Kinase (ATP:dCDP) (EC 2.7.4.6), encoded by Vibrionaceae_NWS_MAG_00017__testmultiplegenomes.RAST.CDS.1151.
- Cytidine + UTP → CMP + H+ + UDP in the cytosol. UTPcytidine 5-phosphotransferase, encoded by Vibrionaceae_NWS_MAG_00017__testmultiplegenomes.RAST.CDS.1941.
- ATP + UDP ⇌ ADP + UTP in the cytosol. Nucleoside-Diphosphate Kinase (ATP:UDP) (EC 2.7.4.6), encoded by Vibrionaceae_NWS_MAG_00017__testmultiplegenomes.RAST.CDS.1151.
- H2O + UTP → H+ + Diphosphate + UMP in the cytosol. Nucleoside triphosphate pyrophosphorylase (utp) (EC 3.6.1.8, 3.6.1.9), encoded by Vibrionaceae_NWS_MAG_00017__testmultiplegenomes.RAST.CDS.1873.
- ATP + UMP → ADP + UDP in the cytosol. uridylate kinase (UMP), no gene assigned.
- Reduced thioredoxin + UTP → dUTP + H2O + Oxidized thioredoxin in the cytosol. ribonucleoside-triphosphate reductase (UTP) (EC 1.17.4.2), encoded by Vibrionaceae_NWS_MAG_00017__testmultiplegenomes.RAST.CDS.1235.
- CDP + Reduced thioredoxin → dCDP + H2O + Oxidized thioredoxin in the cytosol. Ribonucleoside-Diphosphate Reductase (CDP) (EC 1.17.4.1), encoded by (Vibrionaceae_NWS_MAG_00017__testmultiplegenomes.RAST.CDS.2746 or Vibrionaceae_NWS_MAG_00017__testmultiplegenomes.RAST.CDS.3209) or Vibrionaceae_NWS_MAG_00017__testmultiplegenomes.RAST.CDS.2744.
- ATP + dCMP ⇌ ADP + dCDP in the cytosol. Cytidylate Kinase (dCMP) (EC 2.7.4.13, 2.7.4.14, 2.7.4.25), encoded by Vibrionaceae_NWS_MAG_00017__testmultiplegenomes.RAST.CDS.606 or Vibrionaceae_NWS_MAG_00017__testmultiplegenomes.RAST.CDS.605.
- CDP + glutaredoxin (reduced) → dCDP + glutaredoxin (oxidized) + H2O in the cytosol. ribonucleoside-diphosphate reductase (CDP) (glutaredoxin), encoded by Vibrionaceae_NWS_MAG_00017__testmultiplegenomes.RAST.CDS.3212.
- ATP + Deoxyuridine → ADP + dUMP + H+ in the cytosol. Deoxyuridine Kinase (ATP:Deoxyuridine) (EC 2.7.1.145, 2.7.1.21), encoded by Vibrionaceae_NWS_MAG_00017__testmultiplegenomes.RAST.CDS.3124.
- dUMP + 5,10-Methylenetetrahydrofolate → 7,8-Dihydrofolate + dTMP in the cytosol. Thymidylate Synthase (EC 2.1.1.45), encoded by Vibrionaceae_NWS_MAG_00017__testmultiplegenomes.RAST.CDS.571 or Vibrionaceae_NWS_MAG_00017__testmultiplegenomes.RAST.CDS.1986 or Vibrionaceae_NWS_MAG_00017__testmultiplegenomes.RAST.CDS.1251.
- ATP + dTMP → ADP + dTDP in the cytosol. DTMP Kinase (EC 2.7.4.12, 2.7.4.13, 2.7.4.9), encoded by Vibrionaceae_NWS_MAG_00017__testmultiplegenomes.RAST.CDS.2135.
- ATP + dTDP ⇌ ADP + dTTP in the cytosol. Nucleoside-Diphosphate Kinase (ATP:dTDP) (EC 2.7.4.6), encoded by Vibrionaceae_NWS_MAG_00017__testmultiplegenomes.RAST.CDS.1151.
- dTTP + H2O → dTMP + H+ + Diphosphate in the cytosol. Nucleoside triphosphate pyrophosphorylase (dttp) (EC 3.6.1.19, 3.6.1.9), encoded by Vibrionaceae_NWS_MAG_00017__testmultiplegenomes.RAST.CDS.1873.
- ATP + dUMP ⇌ ADP + dUDP in the cytosol. ATP:dUMP Phosphotransferase, encoded by Vibrionaceae_NWS_MAG_00017__testmultiplegenomes.RAST.CDS.2135.
- Deoxyuridine + phosphate ⇌ 2-Deoxy-D-ribose 1-phosphate + uracil in the cytosol. Deoxyuridine Phosphorylase (EC 2.4.2.1, 2.4.2.2, 2.4.2.3), encoded by Vibrionaceae_NWS_MAG_00017__testmultiplegenomes.RAST.CDS.634 or Vibrionaceae_NWS_MAG_00017__testmultiplegenomes.RAST.CDS.415 or Vibrionaceae_NWS_MAG_00017__testmultiplegenomes.RAST.CDS.2478.
- P1,P4-Bis(5-guanosyl) tetraphosphate + H2O → 2 GDP + 2 H+ in the cytosol. Gp4G hydrolase, encoded by Vibrionaceae_NWS_MAG_00017__testmultiplegenomes.RAST.CDS.767.
- Guanosine 3-diphosphate 5-triphosphate + H2O → H+ + phosphate + Guanosine 3,5-bis(diphosphate) in the cytosol. guanosine-5-triphosphate,3-diphosphate diphosphatase (EC 3.6.1.11, 3.6.1.40), encoded by Vibrionaceae_NWS_MAG_00017__testmultiplegenomes.RAST.CDS.2032.
- H2O + Guanosine 3,5-bis(diphosphate) → GDP + Diphosphate in the cytosol. guanosine-3,5-bis(diphosphate) 3-diphosphatase (EC 3.1.7.2), encoded by Vibrionaceae_NWS_MAG_00017__testmultiplegenomes.RAST.CDS.1449.
- ATP + GDP ⇌ ADP + GTP in the cytosol. Nucleoside-Diphosphate Kinase (ATP:GDP) (EC 2.7.4.6), encoded by Vibrionaceae_NWS_MAG_00017__testmultiplegenomes.RAST.CDS.1151.
- ATP + dIDP ⇌ ADP + dITP(4-) in the cytosol. Nucleoside-Diphosphate Kinase (ATP:DIDP) (EC 2.7.4.6), encoded by Vibrionaceae_NWS_MAG_00017__testmultiplegenomes.RAST.CDS.1151.
- dITP(4-) + H2O → 2-deoxyinosine 5-phosphate(2-) + H+ + Diphosphate in the cytosol. Nucleoside Triphosphate Pyrophosphorylase (dITP) (EC 3.6.1.-, 3.6.1.66), encoded by Vibrionaceae_NWS_MAG_00017__testmultiplegenomes.RAST.CDS.3056.
- dAMP(2-) + H2O → 2-deoxyadenosine + phosphate in the cytosol. 5-Nucleotidase (dAMP) (EC 3.1.3.5, 3.1.3.89), encoded by Vibrionaceae_NWS_MAG_00017__testmultiplegenomes.RAST.CDS.244 or Vibrionaceae_NWS_MAG_00017__testmultiplegenomes.RAST.CDS.1731 or (Vibrionaceae_NWS_MAG_00017__testmultiplegenomes.RAST.CDS.1731 or Vibrionaceae_NWS_MAG_00017__testmultiplegenomes.RAST.CDS.2032 or Vibrionaceae_NWS_MAG_00017__testmultiplegenomes.RAST.CDS.2879).
- 2-deoxyadenosine + H2O + H+ → Deoxyinosine + Ammonium in the cytosol. Deoxyadenosine Deaminase (EC 3.5.4.4), encoded by Vibrionaceae_NWS_MAG_00017__testmultiplegenomes.RAST.CDS.3293.
- AMP + H2O → Adenosine + phosphate in the cytosol. 5-Nucleotidase (AMP) (EC 3.1.3.5), encoded by Vibrionaceae_NWS_MAG_00017__testmultiplegenomes.RAST.CDS.1731 or Vibrionaceae_NWS_MAG_00017__testmultiplegenomes.RAST.CDS.244.
- Adenosine + phosphate ⇌ Adenine + alpha-D-Ribose 1-phosphate in the cytosol. Purine-Nucleoside Phosphorylase (Adenosine) (EC 2.4.2.1), encoded by Vibrionaceae_NWS_MAG_00017__testmultiplegenomes.RAST.CDS.634 or Vibrionaceae_NWS_MAG_00017__testmultiplegenomes.RAST.CDS.2478 or Vibrionaceae_NWS_MAG_00017__testmultiplegenomes.RAST.CDS.415.
- phosphate + xanthosine ⇌ alpha-D-Ribose 1-phosphate + Xanthine in the cytosol. Purine-Nucleoside Phosphorylase (Xanthosine) (EC 2.4.2.-, 2.4.2.1), encoded by Vibrionaceae_NWS_MAG_00017__testmultiplegenomes.RAST.CDS.634 or Vibrionaceae_NWS_MAG_00017__testmultiplegenomes.RAST.CDS.415 or Vibrionaceae_NWS_MAG_00017__testmultiplegenomes.RAST.CDS.2478.
- GTP + H2O → GDP + H+ + phosphate in the cytosol. nucleoside-triphosphatase (GTP) (EC 3.6.1.15, 3.6.1.5, 3.6.5.1), encoded by Vibrionaceae_NWS_MAG_00017__testmultiplegenomes.RAST.CDS.1332.
- H2O + XTP → H+ + Diphosphate + Xanthosine 5-phosphate in the cytosol. Nucleoside Triphosphate Pyrophosphorylase (XTP) (EC 3.6.1.-, 3.6.1.66), encoded by Vibrionaceae_NWS_MAG_00017__testmultiplegenomes.RAST.CDS.3056.
- ATP + L-glutamine + H2O + Xanthosine 5-phosphate → AMP + L-glutamate + GMP + 2 H+ + Diphosphate in the cytosol. GMP Synthase (EC 6.3.5.2), encoded by (Vibrionaceae_NWS_MAG_00017__testmultiplegenomes.RAST.CDS.592 or Vibrionaceae_NWS_MAG_00017__testmultiplegenomes.RAST.CDS.624) or (Vibrionaceae_NWS_MAG_00017__testmultiplegenomes.RAST.CDS.624 or Vibrionaceae_NWS_MAG_00017__testmultiplegenomes.RAST.CDS.592).
- ATP + GMP ⇌ ADP + GDP in the cytosol. Guanylate Kinase (GMP:ATP) (EC 2.7.4.8), encoded by Vibrionaceae_NWS_MAG_00017__testmultiplegenomes.RAST.CDS.1447.
- dATP + GMP ⇌ dADP + GDP in the cytosol. guanylate kinase (GMPdATP) (EC 2.7.4.8), encoded by Vibrionaceae_NWS_MAG_00017__testmultiplegenomes.RAST.CDS.1447.
- ATP + dADP ⇌ ADP + dATP in the cytosol. Nucleoside-Diphosphate Kinase (ATP:dADP) (EC 2.7.4.6), encoded by Vibrionaceae_NWS_MAG_00017__testmultiplegenomes.RAST.CDS.1151.
- ATP + dAMP(2-) ⇌ ADP + dADP in the cytosol. ATP:AMP Phosphotransferase Ec:2.7.4.11, encoded by Vibrionaceae_NWS_MAG_00017__testmultiplegenomes.RAST.CDS.3145.
- GMP + H2O → Guanosine + phosphate in the cytosol. 5-Nucleotidase (GMP) (EC 3.1.3.5), encoded by Vibrionaceae_NWS_MAG_00017__testmultiplegenomes.RAST.CDS.1731 or Vibrionaceae_NWS_MAG_00017__testmultiplegenomes.RAST.CDS.244 or (Vibrionaceae_NWS_MAG_00017__testmultiplegenomes.RAST.CDS.2879 or Vibrionaceae_NWS_MAG_00017__testmultiplegenomes.RAST.CDS.2032 or Vibrionaceae_NWS_MAG_00017__testmultiplegenomes.RAST.CDS.1731).
- ATP + Guanosine → ADP + GMP + H+ in the cytosol. guanosine kinase (EC 2.7.1.73), encoded by Vibrionaceae_NWS_MAG_00017__testmultiplegenomes.RAST.CDS.528 or Vibrionaceae_NWS_MAG_00017__testmultiplegenomes.RAST.CDS.3143 or Vibrionaceae_NWS_MAG_00017__testmultiplegenomes.RAST.CDS.3015.
- H2O + Xanthosine 5-phosphate → phosphate + xanthosine in the cytosol. 5-Nucleotidase (XMP) (EC 3.1.3.5), encoded by Vibrionaceae_NWS_MAG_00017__testmultiplegenomes.RAST.CDS.1731 or Vibrionaceae_NWS_MAG_00017__testmultiplegenomes.RAST.CDS.244 or (Vibrionaceae_NWS_MAG_00017__testmultiplegenomes.RAST.CDS.2879 or Vibrionaceae_NWS_MAG_00017__testmultiplegenomes.RAST.CDS.2032 or Vibrionaceae_NWS_MAG_00017__testmultiplegenomes.RAST.CDS.1731).
- ATP + H2O → AMP + H+ + Diphosphate in the cytosol. Nucleoside triphosphate pyrophosphorylase (atp) (EC 3.6.1.8, 3.6.1.9), encoded by Vibrionaceae_NWS_MAG_00017__testmultiplegenomes.RAST.CDS.1873 or Vibrionaceae_NWS_MAG_00017__testmultiplegenomes.RAST.CDS.3092.
- ADP + Reduced thioredoxin → dADP + H2O + Oxidized thioredoxin in the cytosol. Ribonucleoside-Diphosphate Reductase (ADP) (EC 1.17.4.1), encoded by (Vibrionaceae_NWS_MAG_00017__testmultiplegenomes.RAST.CDS.2746 or Vibrionaceae_NWS_MAG_00017__testmultiplegenomes.RAST.CDS.3209) or Vibrionaceae_NWS_MAG_00017__testmultiplegenomes.RAST.CDS.2744.
- ADP + glutaredoxin (reduced) → dADP + glutaredoxin (oxidized) + H2O in the cytosol. ribonucleoside-diphosphate reductase (ADP) (glutaredoxin), encoded by Vibrionaceae_NWS_MAG_00017__testmultiplegenomes.RAST.CDS.3212.
- GDP + Reduced thioredoxin → dGDP + H2O + Oxidized thioredoxin in the cytosol. Ribonucleoside-Diphosphate Reductase (GDP) (EC 1.17.4.1), encoded by Vibrionaceae_NWS_MAG_00017__testmultiplegenomes.RAST.CDS.2034 or (Vibrionaceae_NWS_MAG_00017__testmultiplegenomes.RAST.CDS.3209 or Vibrionaceae_NWS_MAG_00017__testmultiplegenomes.RAST.CDS.2746) or Vibrionaceae_NWS_MAG_00017__testmultiplegenomes.RAST.CDS.2744.
- ATP + dGMP ⇌ ADP + dGDP in the cytosol. Deoxyguanylate Kinase (dGMP:ATP) (EC 2.7.4.12, 2.7.4.13, 2.7.4.8), encoded by Vibrionaceae_NWS_MAG_00017__testmultiplegenomes.RAST.CDS.1447.
- ATP + dGDP ⇌ ADP + dGTP in the cytosol. Nucleoside-Diphosphate Kinase (ATP:dGDP) (EC 2.7.4.6), encoded by Vibrionaceae_NWS_MAG_00017__testmultiplegenomes.RAST.CDS.1151.
- dGTP + H2O → dGMP + H+ + Diphosphate in the cytosol. Nucleoside triphosphate pyrophosphorylase (dgtp) (EC 3.6.1.-, 3.6.1.19, 3.6.1.9), encoded by Vibrionaceae_NWS_MAG_00017__testmultiplegenomes.RAST.CDS.1873.
- dGMP + H2O → Deoxyguanosine + phosphate in the cytosol. 5-Nucleotidase (dGMP) (EC 3.1.3.5, 3.1.3.89), encoded by (Vibrionaceae_NWS_MAG_00017__testmultiplegenomes.RAST.CDS.2032 or Vibrionaceae_NWS_MAG_00017__testmultiplegenomes.RAST.CDS.1731 or Vibrionaceae_NWS_MAG_00017__testmultiplegenomes.RAST.CDS.2879) or Vibrionaceae_NWS_MAG_00017__testmultiplegenomes.RAST.CDS.1731 or Vibrionaceae_NWS_MAG_00017__testmultiplegenomes.RAST.CDS.244.
- dGTP + H2O → Deoxyguanosine + triphosphate(5-) in the cytosol. Nucleoside triphosphate tripolyhydrolase (EC 3.1.5.1), encoded by Vibrionaceae_NWS_MAG_00017__testmultiplegenomes.RAST.CDS.268.
- AMP + triphosphate(5-) ⇌ ADP + Diphosphate in the cytosol. adenylate kinase (Inorganic triphosphate) (EC 2.7.4.3), encoded by Vibrionaceae_NWS_MAG_00017__testmultiplegenomes.RAST.CDS.3145.
- Reduced thioredoxin + UDP → dUDP + H2O + Oxidized thioredoxin in the cytosol. Ribonucleoside-Diphosphate Reductase (UDP) (EC 1.17.4.1), encoded by (Vibrionaceae_NWS_MAG_00017__testmultiplegenomes.RAST.CDS.3209 or Vibrionaceae_NWS_MAG_00017__testmultiplegenomes.RAST.CDS.2746) or Vibrionaceae_NWS_MAG_00017__testmultiplegenomes.RAST.CDS.2744.
- glutaredoxin (reduced) + UDP → dUDP + glutaredoxin (oxidized) + H2O in the cytosol. ribonucleoside-diphosphate reductase (UDP) (glutaredoxin), encoded by Vibrionaceae_NWS_MAG_00017__testmultiplegenomes.RAST.CDS.3212.
- ATP + Reduced thioredoxin → dATP + H2O + Oxidized thioredoxin in the cytosol. ribonucleoside-triphosphate reductase (ATP) (EC 1.17.4.2), encoded by Vibrionaceae_NWS_MAG_00017__testmultiplegenomes.RAST.CDS.1235.
- GTP + Reduced thioredoxin → dGTP + H2O + Oxidized thioredoxin in the cytosol. ribonucleoside-triphosphate reductase (GTP) (EC 1.17.4.2), encoded by Vibrionaceae_NWS_MAG_00017__testmultiplegenomes.RAST.CDS.1235.
- ATP + H+ + sulfate → 5-adenylyl sulfate(2-) + Diphosphate in the cytosol. Sulfate Adenylyltransferase (EC 2.7.7.4), encoded by (Vibrionaceae_NWS_MAG_00017__testmultiplegenomes.RAST.CDS.2253 or Vibrionaceae_NWS_MAG_00017__testmultiplegenomes.RAST.CDS.450) or Vibrionaceae_NWS_MAG_00017__testmultiplegenomes.RAST.CDS.2252.
- 5-adenylyl sulfate(2-) + ATP → ADP + H+ + Phosphoadenosine phosphosulfate in the cytosol. Adenylyl-Sulfate Kinase (EC 2.7.1.25), encoded by Vibrionaceae_NWS_MAG_00017__testmultiplegenomes.RAST.CDS.2250.
- ATP + Thymidine → ADP + dTMP + H+ in the cytosol. Thymidine Kinase (ATP:Thymidine) (EC 2.7.1.145, 2.7.1.21), encoded by Vibrionaceae_NWS_MAG_00017__testmultiplegenomes.RAST.CDS.3124.
- L-aspartate + GTP + IMP → N6-(1,2-Dicarboxyethyl)-AMP + GDP + 2 H+ + phosphate in the cytosol. Adenylosuccinate Synthase (EC 6.3.4.4), encoded by Vibrionaceae_NWS_MAG_00017__testmultiplegenomes.RAST.CDS.3288.
- Cytidine + ITP(3-) → CMP + H+ + IDP(3-) in the cytosol. ITPcytidine 5-phosphotransferase, encoded by Vibrionaceae_NWS_MAG_00017__testmultiplegenomes.RAST.CDS.1941.
- ATP + IDP(3-) ⇌ ADP + ITP(3-) in the cytosol. Nucleoside-Diphosphate Kinase (ATP:IDP) (EC 2.7.4.6), encoded by Vibrionaceae_NWS_MAG_00017__testmultiplegenomes.RAST.CDS.1151.
- H2O + ITP(3-) → H+ + IMP + Diphosphate in the cytosol. Nucleoside Triphosphate Pyrophosphorylase (ITP) (EC 3.6.1.-, 3.6.1.8, 3.6.1.9), encoded by Vibrionaceae_NWS_MAG_00017__testmultiplegenomes.RAST.CDS.3056.
- H2O + IMP + NAD+ → H+ + NADH + Xanthosine 5-phosphate in the cytosol. IMP Dehydrogenase (EC 1.1.1.205), encoded by Vibrionaceae_NWS_MAG_00017__testmultiplegenomes.RAST.CDS.594 or Vibrionaceae_NWS_MAG_00017__testmultiplegenomes.RAST.CDS.593 or Vibrionaceae_NWS_MAG_00017__testmultiplegenomes.RAST.CDS.2001.